Purine catabolism in Eggerthella lenta
Subsystem of Eggerthella_lenta_ATCC_25559 (turnbaughlab/2022_Elenta_metabolicReconstructions), a genome-scale metabolic model of Eggerthella lenta. It holds 12 reactions and 24 genes.

1. 5aizc decarboxylase (5AIZCDC)
   5-amino-1-(5-phospho-D-ribosyl)imidazole-4-carboxylate + H+ -> 5-amino-1-(5-phospho-D-ribosyl)imidazole + CO2  (cytosol)
   Genes: (unknown gene and (Eggerthella_lenta_ATCC25559.CDS.2682_CDS or Eggerthella_lenta_ATCC25559.CDS.2682)) or (Eggerthella_lenta_ATCC25559.CDS.2682_CDS or Eggerthella_lenta_ATCC25559.CDS.2682)

2. 5-Hydroxyisourate amidohydrolase (5HISAH)
   5-Hydroxyisourate + H2O <-> 5-Hydroxy-2-oxo-4-ureido-2,5-dihydro-1H-imidazole-5-carboxylate + H+  (cytosol)
   Genes: Eggerthella_lenta_ATCC25559.CDS.136 or Eggerthella_lenta_ATCC25559.CDS.136_CDS

3. adenosine hydrolase (ADNUC), EC 3.2.2.1, 3.2.2.7, 3.2.2.8
   Adenosine + H2O -> Adenine + D-ribose  (cytosol)
   Genes: Eggerthella_lenta_ATCC25559.CDS.1654_CDS or Eggerthella_lenta_ATCC25559.CDS.1570 or Eggerthella_lenta_ATCC25559.CDS.1570_CDS or Eggerthella_lenta_ATCC25559.CDS.1654

4. Purine-Nucleoside Phosphorylase (Deoxyadenosine) (PUNP2), EC 2.4.2.1
   2-deoxyadenosine + phosphate <-> 2-Deoxy-D-ribose 1-phosphate + Adenine  (cytosol)
   Genes: Eggerthella_lenta_ATCC25559.CDS.2424 or Eggerthella_lenta_ATCC25559.CDS.2424_CDS

5. Purine-Nucleoside Phosphorylase (Deoxyguanosine) (PUNP4), EC 2.4.2.1, 2.4.2.4
   Deoxyguanosine + phosphate <-> 2-Deoxy-D-ribose 1-phosphate + Guanine  (cytosol)
   Genes: Eggerthella_lenta_ATCC25559.CDS.2424 or Eggerthella_lenta_ATCC25559.CDS.2424_CDS

6. Purine-Nucleoside Phosphorylase (Deoxyinosine) (PUNP6), EC 2.4.2.1, 2.4.2.4
   Deoxyinosine + phosphate <-> 2-Deoxy-D-ribose 1-phosphate + Hypoxanthine  (cytosol)
   Genes: Eggerthella_lenta_ATCC25559.CDS.2424_CDS or Eggerthella_lenta_ATCC25559.CDS.2424

7. Purine-Nucleoside Phosphorylase (Inosine) (PUNP5), EC 2.4.2.1, 2.4.2.15
   Inosine + phosphate <-> Hypoxanthine + alpha-D-Ribose 1-phosphate  (cytosol)
   Genes: Eggerthella_lenta_ATCC25559.CDS.2424 or Eggerthella_lenta_ATCC25559.CDS.2424_CDS

8. Purine-Nucleoside Phosphorylase (Guanosine) (PUNP3), EC 2.4.2.1, 2.4.2.15
   Guanosine + phosphate <-> Guanine + alpha-D-Ribose 1-phosphate  (cytosol)
   Genes: Eggerthella_lenta_ATCC25559.CDS.2424_CDS or Eggerthella_lenta_ATCC25559.CDS.2424

9. 5-Nucleotidase (IMP) (NTD11), EC 3.1.3.5, 3.1.3.99
   H2O + IMP -> Inosine + phosphate  (cytosol)
   Genes: Eggerthella_lenta_ATCC25559.CDS.1857_CDS or Eggerthella_lenta_ATCC25559.CDS.1857

10. 5-Ureido-4-imidazole carboxylate hydrolase (UICH)
   5-Ureido-4-imidazole carboxylate + H2O + 2 H+ <-> 4-Amino-5-imidazolecarboxylic acid + CO2 + Ammonium  (cytosol)
   Genes: Eggerthella_lenta_ATCC25559.CDS.2560_CDS or Eggerthella_lenta_ATCC25559.CDS.3384_CDS or Eggerthella_lenta_ATCC25559.CDS.2560 or Eggerthella_lenta_ATCC25559.CDS.975_CDS or Eggerthella_lenta_ATCC25559.CDS.3115 or Eggerthella_lenta_ATCC25559.CDS.975 or Eggerthella_lenta_ATCC25559.CDS.3384 or Eggerthella_lenta_ATCC25559.CDS.3115_CDS

11. Ureidoglycine aminohydrolase (URDGLYAH)
   H2O + Ureidoglycine <-> Ammonium + (-)-Ureidoglycolate  (cytosol)
   Genes: Eggerthella_lenta_ATCC25559.CDS.3384 or Eggerthella_lenta_ATCC25559.CDS.3115_CDS or Eggerthella_lenta_ATCC25559.CDS.975 or Eggerthella_lenta_ATCC25559.CDS.3115 or Eggerthella_lenta_ATCC25559.CDS.975_CDS or Eggerthella_lenta_ATCC25559.CDS.2560 or Eggerthella_lenta_ATCC25559.CDS.2560_CDS or Eggerthella_lenta_ATCC25559.CDS.3384_CDS

12. xanthine phosphoribosyltransferase (XPPT), EC 2.4.2.22, 2.4.2.8
   5-Phospho-alpha-D-ribose 1-diphosphate + Xanthine -> Diphosphate + Xanthosine 5-phosphate  (cytosol)
   Genes: (Eggerthella_lenta_ATCC25559.CDS.2273 or Eggerthella_lenta_ATCC25559.CDS.2273_CDS) or (Eggerthella_lenta_ATCC25559.CDS.3286_CDS or Eggerthella_lenta_ATCC25559.CDS.3286)

Genes: Eggerthella_lenta_ATCC25559.CDS.2682_CDS, Eggerthella_lenta_ATCC25559.CDS.2682, Eggerthella_lenta_ATCC25559.CDS.136, Eggerthella_lenta_ATCC25559.CDS.136_CDS, Eggerthella_lenta_ATCC25559.CDS.1654_CDS, Eggerthella_lenta_ATCC25559.CDS.1570, Eggerthella_lenta_ATCC25559.CDS.1570_CDS, Eggerthella_lenta_ATCC25559.CDS.1654, Eggerthella_lenta_ATCC25559.CDS.1857_CDS, Eggerthella_lenta_ATCC25559.CDS.1857, Eggerthella_lenta_ATCC25559.CDS.2424, Eggerthella_lenta_ATCC25559.CDS.2424_CDS, Eggerthella_lenta_ATCC25559.CDS.2560_CDS, Eggerthella_lenta_ATCC25559.CDS.3384_CDS, Eggerthella_lenta_ATCC25559.CDS.2560, Eggerthella_lenta_ATCC25559.CDS.975_CDS, Eggerthella_lenta_ATCC25559.CDS.3115, Eggerthella_lenta_ATCC25559.CDS.975, Eggerthella_lenta_ATCC25559.CDS.3384, Eggerthella_lenta_ATCC25559.CDS.3115_CDS, Eggerthella_lenta_ATCC25559.CDS.2273, Eggerthella_lenta_ATCC25559.CDS.2273_CDS, Eggerthella_lenta_ATCC25559.CDS.3286_CDS, Eggerthella_lenta_ATCC25559.CDS.3286